Biosynthesis of 12-, 14- and 16-membered macrolides in Anaerolinea thermolimosa
Subsystem of 229919.9 (emmamglass/ProbioticsAndWomensHealth), a genome-scale metabolic model of Anaerolinea thermolimosa. It holds 4 reactions and 1 gene.
The model file names no subsystems; reactions are grouped by the subsystem or pathway that their identifiers have in BiGG, VMH, KEGG or MetaCyc, so a group may be only a fragment of its pathway.
Identifiers like sma:SAVERM_943 are KEGG genes, often of other species, which seem to stand in for this genome's matching genes.

1. R06483
   7 Malonyl-CoA + Isobutyryl-CoA + 9 NADPH + 21 H+ + 5 L-methylmalonyl-CoA ⇌ 6,8a-Seco-6,8a-deoxy-5-oxoavermectin ''1b'' aglycone + 6 H2O + 9 NADP + 13 CoA + 12 CO2  (cytosol)
   Genes: sma:SAVERM_943

2. R06482
   9 NADPH + 21 H+ + 7 Malonyl-CoA + Isobutyryl-CoA + 5 L-methylmalonyl-CoA ⇌ 6,8a-Seco-6,8a-deoxy-5-oxoavermectin ''2b'' aglycone + 5 H2O + 9 NADP + 13 CoA + 12 CO2  (cytosol)
   Genes: sma:SAVERM_943

3. R06480
   2-Methylbutyryl-CoA + 9 NADPH + 21 H+ + 7 Malonyl-CoA + 5 L-methylmalonyl-CoA ⇌ 6,8a-Seco-6,8a-deoxy-5-oxoavermectin ''2a'' aglycone + 5 H2O + 9 NADP + 13 CoA + 12 CO2  (cytosol)
   Genes: sma:SAVERM_943

4. R06481
   9 NADPH + 21 H+ + 7 Malonyl-CoA + 2-Methylbutyryl-CoA + 5 L-methylmalonyl-CoA ⇌ 6,8a-Seco-6,8a-deoxy-5-oxoavermectin ''1a'' aglycone + 6 H2O + 9 NADP + 13 CoA + 12 CO2  (cytosol)
   Genes: sma:SAVERM_943